One subsystem of NparisiiERTm1 (maureencarey/paradigm), a genome-scale metabolic model of an organism or community that the file does not name: 3 reactions and 2 genes.
The model file names no subsystems; reactions are grouped by the subsystem or pathway that their identifiers have in BiGG, VMH, KEGG or MetaCyc, so a group may be only a fragment of its pathway.

1. Nucleoside diphosphate kinase  ATPIDP, EC 2.7.4.6
   ATP + IDP => ADP + ITP  (cytosol)
   Genes: NEPG_01205-t26_1-p1
   Rhea 30348, 30349; KEGG R00722; MetaNetX MNXR101941

2. DGTP:pyruvate 2-O-phosphotransferase, cytosol, EC 2.7.1.40
   DGDP + H+ + Phosphoenolpyruvate => DGTP + Pyruvate  (cytosol)
   Genes: NEPG_01725-t26_1-p1
   Rhea 30791, 30794; KEGG R01858; MetaNetX MNXR95613

3. DATP:pyruvate O2-phosphotransferase Purine metabolism EC:2.7.1.40
   DADP + H+ + Phosphoenolpyruvate => DATP + Pyruvate  (cytosol)
   Rhea 30730, 30728; KEGG R01138; MetaNetX MNXR97145

Subsystem: Purine metabolism